AGORA 1.03 Trueperella pyogenes MS249: Purine synthesis
Organism: Trueperella pyogenes MS249
11 reactions and 10 genes.

1. adenylsuccinate lyase, EC 4.3.2.2
   N6-(1,2-Dicarboxyethyl)-AMP <-> AMP + Fumarate  (cytosol)
   Genes: g.215043.CDS.1265 or g.215043.CDS.1265

2. adenylosuccinate lyase, EC 4.3.2.2
   (S)-2-[5-Amino-1-(5-phospho-D-ribosyl)imidazole-4-carboxamido]succinate <-> 5-Amino-1-(5-Phospho-D-ribosyl)imidazole-4-carboxamide + Fumarate  (cytosol)
   Genes: g.215043.CDS.1265 or g.215043.CDS.1265

3. Phosphoribosylaminoimidazolecarboxamide Formyltransferase, EC 2.1.2.3
   10-Formyltetrahydrofolate + 5-Amino-1-(5-Phospho-D-ribosyl)imidazole-4-carboxamide <-> 5-Formamido-1-(5-phospho-D-ribosyl)imidazole-4-carboxamide + 5,6,7,8-Tetrahydrofolate  (cytosol)
   Genes: g.215043.CDS.1240 and g.215043.CDS.1240

4. IMP Cyclohydrolase, EC 2.1.2.3, 3.5.4.10
   H2O + IMP <-> 5-Formamido-1-(5-phospho-D-ribosyl)imidazole-4-carboxamide  (cytosol)
   Genes: g.215043.CDS.1240 and g.215043.CDS.1240

5. Glutamine Phosphoribosyldiphosphate Amidotransferase, EC 2.4.2.14
   L-glutamine + H2O + 5-Phospho-alpha-D-ribose 1-diphosphate -> L-glutamate(1-) + Diphosphate + 5-Phospho-beta-D-ribosylamine  (cytosol)
   Genes: g.215043.CDS.442

6. phosphoribosylglycinamide synthetase
   ATP + Glycine + 5-Phospho-beta-D-ribosylamine -> ADP + N1-(5-Phospho-D-ribosyl)glycinamide + H+ + phosphate  (cytosol)
   Genes: g.215043.CDS.417

7. phosphoribosylglycinamide formyltransferase, irreversible
   10-Formyltetrahydrofolate + N1-(5-Phospho-D-ribosyl)glycinamide -> N2-Formyl-N1-(5-phospho-D-ribosyl)glycinamide + H+ + 5,6,7,8-Tetrahydrofolate  (cytosol)
   Genes: g.215043.CDS.294 or g.215043.CDS.294

8. Phosphoribosylformylglycinamidine Synthase, EC 6.3.5.3
   ATP + N2-Formyl-N1-(5-phospho-D-ribosyl)glycinamide + L-glutamine + H2O -> ADP + 2-(Formamido)-N1-(5-phospho-D-ribosyl)acetamidine + L-glutamate(1-) + H+ + phosphate  (cytosol)
   Genes: unknown gene and g.215043.CDS.988 and g.215043.CDS.988

9. phosphoribosylaminoimidazole synthase, EC 6.3.3.1
   ATP + 2-(Formamido)-N1-(5-phospho-D-ribosyl)acetamidine -> ADP + 5-amino-1-(5-phospho-D-ribosyl)imidazole + 2 H+ + phosphate  (cytosol)
   Genes: g.215043.CDS.82 or g.215043.CDS.82

10. Phosphoribosylaminoimidazole carboxylase
   5-amino-1-(5-phospho-D-ribosyl)imidazole + ATP + Bicarbonate -> 5-amino-1-(5-phospho-D-ribosyl)imidazole-4-carboxylate + ADP + H+ + phosphate  (cytosol)
   Genes: g.215043.CDS.791 and unknown gene

11. phosphoribosylaminoimidazolesuccinocarboxamide synthase, EC 6.3.2.6
   5-amino-1-(5-phospho-D-ribosyl)imidazole-4-carboxylate + L-aspartate(1-) + ATP -> (S)-2-[5-Amino-1-(5-phospho-D-ribosyl)imidazole-4-carboxamido]succinate + ADP + H+ + phosphate  (cytosol)
   Genes: (g.215043.CDS.200 or g.215043.CDS.896) or g.215043.CDS.82

Genes: g.215043.CDS.1265, g.215043.CDS.1240, g.215043.CDS.791, g.215043.CDS.294, g.215043.CDS.442, g.215043.CDS.417, g.215043.CDS.82, g.215043.CDS.200, g.215043.CDS.896, g.215043.CDS.988